TETRAHYDROBIOPTERIN METABOLISM in Bacteroides ovatus ATCC 8483
Subsystem of Bacteroides ovatus ATCC 8483 (cgj-tang/MAMBO_MCMC_run), a genome-scale metabolic model of Bacteroides ovatus ATCC 8483. It holds 3 reactions and 1 gene.
The model file names no subsystems; reactions are grouped by the subsystem or pathway that their identifiers have in BiGG, VMH, KEGG or MetaCyc, so a group may be only a fragment of its pathway.

1. GTP 7,8-8,9-dihydrolase Folate biosynthesis EC:3.5.4.16 (r0120)
   GTP + H2O -> Formamidopyrimidine nucleoside triphosphate  (cytosol)
   Genes: 0000000.0.peg.1415

2. 2-Amino-4-hydroxy-6-(erythro-1,2,3-trihydroxypropyl) dihydropteridine triphosphate 7,8-8,9-dihydrolase Folate biosynthesis EC:3.5.4.16 (r0708)
   7,8-dihydroneopterin 3'-triphosphate(4-) + H2O -> 2,5-Diamino-6-(5-triphosphoryl-3,4-trihydroxy-2-oxopentyl)- amino-4-oxopyrimidine  (cytosol)
   Genes: 0000000.0.peg.1415

3. GTP 7,8-8,9-dihydrolase Folate biosynthesis EC:3.5.4.16 (r0777)
   2,5-Diaminopyrimidine nucleoside triphosphate -> 2,5-Diamino-6-(5-triphosphoryl-3,4-trihydroxy-2-oxopentyl)- amino-4-oxopyrimidine  (cytosol)
   Genes: 0000000.0.peg.1415